1637507.0 (lanl/friendlyNets): Valine, leucine and isoleucine biosynthesis
Organism: Heliobacterium sp. N15.MGS-306
11 reactions and 12 genes.
The model file names no subsystems; reactions are grouped by the subsystem or pathway that their identifiers have in BiGG, VMH, KEGG or MetaCyc, so a group may be only a fragment of its pathway.

1. acetyl-CoA:3-methyl-2-oxobutanoate C-acetyltransferase (thioester-hydrolysing, carboxymethyl-forming), EC 2.3.3.13, 4.1.3.12
   H2O + Acetyl-CoA + 3-Methyl-2-oxobutanoate → 2-Isopropylmalate + CoA + H+  (cytosol)
   Genes: MBC9785396.1

2. 2-Isopropylmalate hydro-lyase, EC 4.2.1.33
   2-Isopropylmalate ⇌ H2O + 2-Isopropylmaleate  (cytosol)
   Genes: MBC9785397.1 or MBC9785398.1 or (MBC9785398.1 and MBC9785397.1)

3. 3-Isopropylmalate hydro-lyase, EC 4.2.1.33
   3-Isopropylmalate ⇌ 2-Isopropylmaleate + H2O  (cytosol)
   Genes: MBC9785397.1 or MBC9785398.1 or (MBC9785398.1 and MBC9785397.1)

4. (R)-2,3-Dihydroxy-3-methylpentanoate:NADP+ oxidoreductase (isomerizing), EC 1.1.1.86
   2,3-Dihydroxy-3-methylvalerate + NADP ⇌ (R)-3-Hydroxy-3-methyl-2-oxopentanoate + NADPH + H+  (cytosol)
   Genes: MBC9785394.1

5. 3-Isopropylmalate:NAD+ oxidoreductase, EC 1.1.1.85
   NAD + 3-Isopropylmalate ⇌ 2-isopropyl-3-oxosuccinate + NADH + H+  (cytosol)
   Genes: MBC9785399.1

6. 2-Oxo-4-methyl-3-carboxypentanoate decarboxylation
   H+ + 2-isopropyl-3-oxosuccinate → CO2 + 4MOP  (cytosol)

7. (R)-2,3-Dihydroxy-3-methylpentanoate hydro-lyase, EC 4.2.1.9
   2,3-Dihydroxy-3-methylvalerate → H2O + 3MOP  (cytosol)
   Genes: MBC9785392.1

8. (2R,3S)-3-methylmalate:NAD+ oxidoreductase, EC 1.1.1.85
   NADH + CO2 + 2-Oxobutyrate ⇌ D-erythro-3-Methylmalate + NAD  (cytosol)
   Genes: MBC9785399.1

9. (R)-2,3-Dihydroxy-3-methylbutanoate:NADP+ oxidoreductase (isomerizing), EC 1.1.1.86
   NADP + 2,3-Dihydroxy-isovalerate ⇌ 2-Oxo-3-hydroxyisovalerate + NADPH + H+  (cytosol)
   Genes: MBC9785394.1

10. rxn05109, EC 2.3.1.182
   H2O + Pyruvate + Acetyl-CoA → D-Citramalate + CoA + H+  (cytosol)
   Genes: MBC9785400.1

11. pyruvate:2-oxobutanoate acetaldehydetransferase (decarboxylating), EC 2.2.1.6
   Pyruvate + H+ + 2-Oxobutyrate → 2-Aceto-2-hydroxybutanoate + CO2  (cytosol)
   Genes: MBC9783182.1 or MBC9785395.1 or MBC9783462.1 or MBC9785393.1 or MBC9783183.1